One subsystem of Mus musculus (SchroederLabWSU/ecMMU1868-TPS), a genome-scale metabolic model of Mus musculus: 1421 reactions and 65 genes (part 5 of 11).

- Losartan-M4 (glucuronide derivative) [cytoplasm] -> Losartan-M4 (glucuronide derivative) [endoplasmic_reticulum]. LSTNM4itr, no gene assigned.
- Losartan-M4 (glucuronide derivative) [cytoplasm] -> Losartan-M4 (glucuronide derivative) [extracellular]. Efflux of Losartan-M4 (glucuronide derivative) into hepatic vein, no gene assigned.
- Losartan-M4 (glucuronide derivative) [extracellular] -> Losartan-M4 (glucuronide derivative) [cytoplasm]. Efflux of Losartan-M4 (glucuronide derivative) into hepatic vein (reversible), no gene assigned.
- Losartan [endoplasmic_reticulum] + Oxygen [endoplasmic_reticulum] + 1.08636 prot_Q9JMA7 [cytoplasm] -> H2O [endoplasmic_reticulum] + H+ [endoplasmic_reticulum] + Losartan-E3174/ losartan-M6 [endoplasmic_reticulum]. Oxidation of losartan to active metabolite EXP3174 (M6) in hepatocytes, encoded by Cyp3a41b.
- Losartan [endoplasmic_reticulum] + Oxygen [endoplasmic_reticulum] + 0.127567 prot_Q148B1 [cytoplasm] -> H2O [endoplasmic_reticulum] + H+ [endoplasmic_reticulum] + Losartan-E3174/ losartan-M6 [endoplasmic_reticulum]. Oxidation of losartan to active metabolite EXP3174 (M6) in hepatocytes, encoded by Cyp2c65.
- Losartan [endoplasmic_reticulum] + Oxygen [endoplasmic_reticulum] + 0.621526 prot_D3Z707 [cytoplasm] -> H2O [endoplasmic_reticulum] + H+ [endoplasmic_reticulum] + Losartan-E3174/ losartan-M6 [endoplasmic_reticulum]. Oxidation of losartan to active metabolite EXP3174 (M6) in hepatocytes, encoded by Cyp3a25.
- Losartan [endoplasmic_reticulum] + Oxygen [endoplasmic_reticulum] + 2.23172 prot_Q3UW87 [cytoplasm] -> H2O [endoplasmic_reticulum] + H+ [endoplasmic_reticulum] + Losartan-E3174/ losartan-M6 [endoplasmic_reticulum]. Oxidation of losartan to active metabolite EXP3174 (M6) in hepatocytes, encoded by Cyp3a13.
- Losartan [endoplasmic_reticulum] + Oxygen [endoplasmic_reticulum] + 1.36025 prot_Q2KHL4 [cytoplasm] -> H2O [endoplasmic_reticulum] + H+ [endoplasmic_reticulum] + Losartan-E3174/ losartan-M6 [endoplasmic_reticulum]. Oxidation of losartan to active metabolite EXP3174 (M6) in hepatocytes, encoded by Cyp3a16.
- Losartan [endoplasmic_reticulum] + Oxygen [endoplasmic_reticulum] + 5.52745 prot_Q9EQW4 [cytoplasm] -> H2O [endoplasmic_reticulum] + H+ [endoplasmic_reticulum] + Losartan-E3174/ losartan-M6 [endoplasmic_reticulum]. Oxidation of losartan to active metabolite EXP3174 (M6) in hepatocytes, encoded by Cyp3a44.
- Losartan [endoplasmic_reticulum] + Oxygen [endoplasmic_reticulum] + 1.61021 prot_Q3UEN8 [cytoplasm] -> H2O [endoplasmic_reticulum] + H+ [endoplasmic_reticulum] + Losartan-E3174/ losartan-M6 [endoplasmic_reticulum]. Oxidation of losartan to active metabolite EXP3174 (M6) in hepatocytes, encoded by Cyp3a11.
- Losartan [endoplasmic_reticulum] + Oxygen [endoplasmic_reticulum] + 2.9974 prot_A0A0G2JE14 [cytoplasm] -> H2O [endoplasmic_reticulum] + H+ [endoplasmic_reticulum] + Losartan-E3174/ losartan-M6 [endoplasmic_reticulum]. Oxidation of losartan to active metabolite EXP3174 (M6) in hepatocytes, encoded by Cyp3a59.
- Losartan [endoplasmic_reticulum] + Oxygen [endoplasmic_reticulum] + 7.15903 prot_D3YYZ0 [cytoplasm] -> H2O [endoplasmic_reticulum] + H+ [endoplasmic_reticulum] + Losartan-E3174/ losartan-M6 [endoplasmic_reticulum]. Oxidation of losartan to active metabolite EXP3174 (M6) in hepatocytes, encoded by Cyp3a57.
- Losartan [endoplasmic_reticulum] + 0.0117232 prot_Q6XL46 [cytoplasm] + Uridine-5'-Diphosphate-Glucuronate [endoplasmic_reticulum] -> Losartan-N1-glucuronide [endoplasmic_reticulum] + Uridine Diphosphate [endoplasmic_reticulum]. Formation of losartan-N1-glucuronide in hepatocytes, encoded by Ugt1a9.
- Losartan-N1-glucuronide [endoplasmic_reticulum] -> Losartan-N1-glucuronide [cytoplasm]. LSTN1GLUCitr (reversible), no gene assigned.
- Losartan-N1-glucuronide [cytoplasm] -> Losartan-N1-glucuronide [endoplasmic_reticulum]. LSTN1GLUCitr, no gene assigned.
- Losartan-N1-glucuronide [cytoplasm] -> Losartan-N1-glucuronide [extracellular]. Efflux of Losartan-N1-glucuronide into hepatic vein, no gene assigned.
- Losartan-N1-glucuronide [extracellular] -> Losartan-N1-glucuronide [cytoplasm]. Efflux of Losartan-N1-glucuronide into hepatic vein (reversible), no gene assigned.
- Losartan [endoplasmic_reticulum] + 0.00440014 prot_D3Z7G0 [cytoplasm] + Uridine-5'-Diphosphate-Glucuronate [endoplasmic_reticulum] -> Losartan-N1-glucuronide [endoplasmic_reticulum] + Uridine Diphosphate [endoplasmic_reticulum]. Formation of losartan-N1-glucuronide in hepatocytes, encoded by Ugt1a10.
- H+ [endoplasmic_reticulum] + Losartan [endoplasmic_reticulum] + NADPH [endoplasmic_reticulum] + Oxygen [endoplasmic_reticulum] + 269.115 prot_D6RJ25 [cytoplasm] -> H2O [endoplasmic_reticulum] + Losartan-M1 [endoplasmic_reticulum] + NADP+ [endoplasmic_reticulum]. Oxidation of losartan to Losartan-M1 in hepatocytes, encoded by Cyp2c66.
- Losartan-M1 [endoplasmic_reticulum] -> Losartan-M1 [cytoplasm]. LSTNM1itr (reversible), no gene assigned.
- Losartan-M1 [cytoplasm] -> Losartan-M1 [endoplasmic_reticulum]. LSTNM1itr, no gene assigned.
- Losartan-M1 [cytoplasm] -> Losartan-M1 [extracellular]. Efflux of Losartan-M1 into hepatic vein, no gene assigned.
- Losartan-M1 [extracellular] -> Losartan-M1 [cytoplasm]. Efflux of Losartan-M1 into hepatic vein (reversible), no gene assigned.
- H+ [endoplasmic_reticulum] + Losartan [endoplasmic_reticulum] + NADPH [endoplasmic_reticulum] + Oxygen [endoplasmic_reticulum] + 0.224103 prot_Q9JMA7 [cytoplasm] -> H2O [endoplasmic_reticulum] + Losartan-M1 [endoplasmic_reticulum] + NADP+ [endoplasmic_reticulum]. Oxidation of losartan to Losartan-M1 in hepatocytes, encoded by Cyp3a41b.
- H+ [endoplasmic_reticulum] + Losartan [endoplasmic_reticulum] + NADPH [endoplasmic_reticulum] + Oxygen [endoplasmic_reticulum] + 0.127567 prot_Q148B1 [cytoplasm] -> H2O [endoplasmic_reticulum] + Losartan-M1 [endoplasmic_reticulum] + NADP+ [endoplasmic_reticulum]. Oxidation of losartan to Losartan-M1 in hepatocytes, encoded by Cyp2c65.
- H+ [endoplasmic_reticulum] + Losartan [endoplasmic_reticulum] + NADPH [endoplasmic_reticulum] + Oxygen [endoplasmic_reticulum] + 0.13059 prot_D3Z707 [cytoplasm] -> H2O [endoplasmic_reticulum] + Losartan-M1 [endoplasmic_reticulum] + NADP+ [endoplasmic_reticulum]. Oxidation of losartan to Losartan-M1 in hepatocytes, encoded by Cyp3a25.
- H+ [endoplasmic_reticulum] + Losartan [endoplasmic_reticulum] + NADPH [endoplasmic_reticulum] + Oxygen [endoplasmic_reticulum] + 0.526455 prot_Q3UW87 [cytoplasm] -> H2O [endoplasmic_reticulum] + Losartan-M1 [endoplasmic_reticulum] + NADP+ [endoplasmic_reticulum]. Oxidation of losartan to Losartan-M1 in hepatocytes, encoded by Cyp3a13.
- H+ [endoplasmic_reticulum] + Losartan [endoplasmic_reticulum] + NADPH [endoplasmic_reticulum] + Oxygen [endoplasmic_reticulum] + 0.357375 prot_Q2KHL4 [cytoplasm] -> H2O [endoplasmic_reticulum] + Losartan-M1 [endoplasmic_reticulum] + NADP+ [endoplasmic_reticulum]. Oxidation of losartan to Losartan-M1 in hepatocytes, encoded by Cyp3a16.
- H+ [endoplasmic_reticulum] + Losartan [endoplasmic_reticulum] + NADPH [endoplasmic_reticulum] + Oxygen [endoplasmic_reticulum] + 3.34191 prot_Q9EQW4 [cytoplasm] -> H2O [endoplasmic_reticulum] + Losartan-M1 [endoplasmic_reticulum] + NADP+ [endoplasmic_reticulum]. Oxidation of losartan to Losartan-M1 in hepatocytes, encoded by Cyp3a44.
- H+ [endoplasmic_reticulum] + Losartan [endoplasmic_reticulum] + NADPH [endoplasmic_reticulum] + Oxygen [endoplasmic_reticulum] + 0.304686 prot_Q3UEN8 [cytoplasm] -> H2O [endoplasmic_reticulum] + Losartan-M1 [endoplasmic_reticulum] + NADP+ [endoplasmic_reticulum]. Oxidation of losartan to Losartan-M1 in hepatocytes, encoded by Cyp3a11.
- H+ [endoplasmic_reticulum] + Losartan [endoplasmic_reticulum] + NADPH [endoplasmic_reticulum] + Oxygen [endoplasmic_reticulum] + 0.228801 prot_A0A0G2JE14 [cytoplasm] -> H2O [endoplasmic_reticulum] + Losartan-M1 [endoplasmic_reticulum] + NADP+ [endoplasmic_reticulum]. Oxidation of losartan to Losartan-M1 in hepatocytes, encoded by Cyp3a59.
- H+ [endoplasmic_reticulum] + Losartan [endoplasmic_reticulum] + NADPH [endoplasmic_reticulum] + Oxygen [endoplasmic_reticulum] + 1.23229 prot_D3YYZ0 [cytoplasm] -> H2O [endoplasmic_reticulum] + Losartan-M1 [endoplasmic_reticulum] + NADP+ [endoplasmic_reticulum]. Oxidation of losartan to Losartan-M1 in hepatocytes, encoded by Cyp3a57.
- H+ [endoplasmic_reticulum] + Losartan [endoplasmic_reticulum] + NADPH [endoplasmic_reticulum] + Oxygen [endoplasmic_reticulum] + 269.115 prot_D6RJ25 [cytoplasm] -> H2O [endoplasmic_reticulum] + Losartan-M2 [endoplasmic_reticulum] + NADP+ [endoplasmic_reticulum]. Oxidation of losartan to Losartan-M2 in hepatocytes, encoded by Cyp2c66.
- Losartan-M2 [endoplasmic_reticulum] -> Losartan-M2 [cytoplasm]. LSTNM2itr (reversible), no gene assigned.
- Losartan-M2 [cytoplasm] -> Losartan-M2 [endoplasmic_reticulum]. LSTNM2itr, no gene assigned.
- Losartan-M2 [cytoplasm] -> Losartan-M2 [extracellular]. Efflux of Losartan-M2 into hepatic vein, no gene assigned.
- Losartan-M2 [extracellular] -> Losartan-M2 [cytoplasm]. Efflux of Losartan-M2 into hepatic vein (reversible), no gene assigned.
- H+ [endoplasmic_reticulum] + Losartan [endoplasmic_reticulum] + NADPH [endoplasmic_reticulum] + Oxygen [endoplasmic_reticulum] + 0.224103 prot_Q9JMA7 [cytoplasm] -> H2O [endoplasmic_reticulum] + Losartan-M2 [endoplasmic_reticulum] + NADP+ [endoplasmic_reticulum]. Oxidation of losartan to Losartan-M2 in hepatocytes, encoded by Cyp3a41b.
- H+ [endoplasmic_reticulum] + Losartan [endoplasmic_reticulum] + NADPH [endoplasmic_reticulum] + Oxygen [endoplasmic_reticulum] + 0.127567 prot_Q148B1 [cytoplasm] -> H2O [endoplasmic_reticulum] + Losartan-M2 [endoplasmic_reticulum] + NADP+ [endoplasmic_reticulum]. Oxidation of losartan to Losartan-M2 in hepatocytes, encoded by Cyp2c65.
- H+ [endoplasmic_reticulum] + Losartan [endoplasmic_reticulum] + NADPH [endoplasmic_reticulum] + Oxygen [endoplasmic_reticulum] + 0.13059 prot_D3Z707 [cytoplasm] -> H2O [endoplasmic_reticulum] + Losartan-M2 [endoplasmic_reticulum] + NADP+ [endoplasmic_reticulum]. Oxidation of losartan to Losartan-M2 in hepatocytes, encoded by Cyp3a25.
- H+ [endoplasmic_reticulum] + Losartan [endoplasmic_reticulum] + NADPH [endoplasmic_reticulum] + Oxygen [endoplasmic_reticulum] + 0.526455 prot_Q3UW87 [cytoplasm] -> H2O [endoplasmic_reticulum] + Losartan-M2 [endoplasmic_reticulum] + NADP+ [endoplasmic_reticulum]. Oxidation of losartan to Losartan-M2 in hepatocytes, encoded by Cyp3a13.
- H+ [endoplasmic_reticulum] + Losartan [endoplasmic_reticulum] + NADPH [endoplasmic_reticulum] + Oxygen [endoplasmic_reticulum] + 0.357375 prot_Q2KHL4 [cytoplasm] -> H2O [endoplasmic_reticulum] + Losartan-M2 [endoplasmic_reticulum] + NADP+ [endoplasmic_reticulum]. Oxidation of losartan to Losartan-M2 in hepatocytes, encoded by Cyp3a16.
- H+ [endoplasmic_reticulum] + Losartan [endoplasmic_reticulum] + NADPH [endoplasmic_reticulum] + Oxygen [endoplasmic_reticulum] + 3.34191 prot_Q9EQW4 [cytoplasm] -> H2O [endoplasmic_reticulum] + Losartan-M2 [endoplasmic_reticulum] + NADP+ [endoplasmic_reticulum]. Oxidation of losartan to Losartan-M2 in hepatocytes, encoded by Cyp3a44.
- H+ [endoplasmic_reticulum] + Losartan [endoplasmic_reticulum] + NADPH [endoplasmic_reticulum] + Oxygen [endoplasmic_reticulum] + 0.304686 prot_Q3UEN8 [cytoplasm] -> H2O [endoplasmic_reticulum] + Losartan-M2 [endoplasmic_reticulum] + NADP+ [endoplasmic_reticulum]. Oxidation of losartan to Losartan-M2 in hepatocytes, encoded by Cyp3a11.
- H+ [endoplasmic_reticulum] + Losartan [endoplasmic_reticulum] + NADPH [endoplasmic_reticulum] + Oxygen [endoplasmic_reticulum] + 0.228801 prot_A0A0G2JE14 [cytoplasm] -> H2O [endoplasmic_reticulum] + Losartan-M2 [endoplasmic_reticulum] + NADP+ [endoplasmic_reticulum]. Oxidation of losartan to Losartan-M2 in hepatocytes, encoded by Cyp3a59.
- H+ [endoplasmic_reticulum] + Losartan [endoplasmic_reticulum] + NADPH [endoplasmic_reticulum] + Oxygen [endoplasmic_reticulum] + 1.23229 prot_D3YYZ0 [cytoplasm] -> H2O [endoplasmic_reticulum] + Losartan-M2 [endoplasmic_reticulum] + NADP+ [endoplasmic_reticulum]. Oxidation of losartan to Losartan-M2 in hepatocytes, encoded by Cyp3a57.
- H+ [endoplasmic_reticulum] + Losartan [endoplasmic_reticulum] + NADPH [endoplasmic_reticulum] + Oxygen [endoplasmic_reticulum] + 269.115 prot_D6RJ25 [cytoplasm] -> H2O [endoplasmic_reticulum] + Losartan-M5 [endoplasmic_reticulum] + NADP+ [endoplasmic_reticulum]. Oxidation of losartan to Losartan-M5 in hepatocytes, encoded by Cyp2c66.
- Losartan-M5 [endoplasmic_reticulum] -> Losartan-M5 [cytoplasm]. LSTNM5itr (reversible), no gene assigned.
- Losartan-M5 [cytoplasm] -> Losartan-M5 [endoplasmic_reticulum]. LSTNM5itr, no gene assigned.
- Losartan-M5 [cytoplasm] -> Losartan-M5 [extracellular]. Efflux of Losartan-M5 into hepatic vein, no gene assigned.
- Losartan-M5 [extracellular] -> Losartan-M5 [cytoplasm]. Efflux of Losartan-M5 into hepatic vein (reversible), no gene assigned.
- H+ [endoplasmic_reticulum] + Losartan [endoplasmic_reticulum] + NADPH [endoplasmic_reticulum] + Oxygen [endoplasmic_reticulum] + 0.224103 prot_Q9JMA7 [cytoplasm] -> H2O [endoplasmic_reticulum] + Losartan-M5 [endoplasmic_reticulum] + NADP+ [endoplasmic_reticulum]. Oxidation of losartan to Losartan-M5 in hepatocytes, encoded by Cyp3a41b.
- H+ [endoplasmic_reticulum] + Losartan [endoplasmic_reticulum] + NADPH [endoplasmic_reticulum] + Oxygen [endoplasmic_reticulum] + 0.127567 prot_Q148B1 [cytoplasm] -> H2O [endoplasmic_reticulum] + Losartan-M5 [endoplasmic_reticulum] + NADP+ [endoplasmic_reticulum]. Oxidation of losartan to Losartan-M5 in hepatocytes, encoded by Cyp2c65.
- H+ [endoplasmic_reticulum] + Losartan [endoplasmic_reticulum] + NADPH [endoplasmic_reticulum] + Oxygen [endoplasmic_reticulum] + 0.13059 prot_D3Z707 [cytoplasm] -> H2O [endoplasmic_reticulum] + Losartan-M5 [endoplasmic_reticulum] + NADP+ [endoplasmic_reticulum]. Oxidation of losartan to Losartan-M5 in hepatocytes, encoded by Cyp3a25.
- H+ [endoplasmic_reticulum] + Losartan [endoplasmic_reticulum] + NADPH [endoplasmic_reticulum] + Oxygen [endoplasmic_reticulum] + 0.526455 prot_Q3UW87 [cytoplasm] -> H2O [endoplasmic_reticulum] + Losartan-M5 [endoplasmic_reticulum] + NADP+ [endoplasmic_reticulum]. Oxidation of losartan to Losartan-M5 in hepatocytes, encoded by Cyp3a13.
- H+ [endoplasmic_reticulum] + Losartan [endoplasmic_reticulum] + NADPH [endoplasmic_reticulum] + Oxygen [endoplasmic_reticulum] + 0.357375 prot_Q2KHL4 [cytoplasm] -> H2O [endoplasmic_reticulum] + Losartan-M5 [endoplasmic_reticulum] + NADP+ [endoplasmic_reticulum]. Oxidation of losartan to Losartan-M5 in hepatocytes, encoded by Cyp3a16.
- H+ [endoplasmic_reticulum] + Losartan [endoplasmic_reticulum] + NADPH [endoplasmic_reticulum] + Oxygen [endoplasmic_reticulum] + 3.34191 prot_Q9EQW4 [cytoplasm] -> H2O [endoplasmic_reticulum] + Losartan-M5 [endoplasmic_reticulum] + NADP+ [endoplasmic_reticulum]. Oxidation of losartan to Losartan-M5 in hepatocytes, encoded by Cyp3a44.
- H+ [endoplasmic_reticulum] + Losartan [endoplasmic_reticulum] + NADPH [endoplasmic_reticulum] + Oxygen [endoplasmic_reticulum] + 0.304686 prot_Q3UEN8 [cytoplasm] -> H2O [endoplasmic_reticulum] + Losartan-M5 [endoplasmic_reticulum] + NADP+ [endoplasmic_reticulum]. Oxidation of losartan to Losartan-M5 in hepatocytes, encoded by Cyp3a11.
- H+ [endoplasmic_reticulum] + Losartan [endoplasmic_reticulum] + NADPH [endoplasmic_reticulum] + Oxygen [endoplasmic_reticulum] + 0.228801 prot_A0A0G2JE14 [cytoplasm] -> H2O [endoplasmic_reticulum] + Losartan-M5 [endoplasmic_reticulum] + NADP+ [endoplasmic_reticulum]. Oxidation of losartan to Losartan-M5 in hepatocytes, encoded by Cyp3a59.
- H+ [endoplasmic_reticulum] + Losartan [endoplasmic_reticulum] + NADPH [endoplasmic_reticulum] + Oxygen [endoplasmic_reticulum] + 1.23229 prot_D3YYZ0 [cytoplasm] -> H2O [endoplasmic_reticulum] + Losartan-M5 [endoplasmic_reticulum] + NADP+ [endoplasmic_reticulum]. Oxidation of losartan to Losartan-M5 in hepatocytes, encoded by Cyp3a57.
- Losartan [endoplasmic_reticulum] + 0.0116487 prot_Q63886 [cytoplasm] + Uridine-5'-Diphosphate-Glucuronate [endoplasmic_reticulum] -> Losartan-N2-glucuronide / Losartan-M7 [endoplasmic_reticulum] + Uridine Diphosphate [endoplasmic_reticulum]. Glucuronidation of losartan to losartan-M7/Losartan-N2-glucuronide in hepatocytes, encoded by Ugt1a1.
- Losartan-N2-glucuronide / Losartan-M7 [endoplasmic_reticulum] -> Losartan-N2-glucuronide / Losartan-M7 [cytoplasm]. LSTNM7itr, no gene assigned.
- Losartan-N2-glucuronide / Losartan-M7 [cytoplasm] -> Losartan-N2-glucuronide / Losartan-M7 [extracellular]. Uptake of Losartan-N2-glucuronide / Losartan-M7 into hepatocytes via diffusion (reversible), no gene assigned.
- Losartan-N2-glucuronide / Losartan-M7 [extracellular] -> Losartan-N2-glucuronide / Losartan-M7 [cytoplasm]. Uptake of Losartan-N2-glucuronide / Losartan-M7 into hepatocytes via diffusion, no gene assigned.
- Losartan-N2-glucuronide / Losartan-M7 [cytoplasm] -> Losartan-N2-glucuronide / Losartan-M7 [endoplasmic_reticulum]. LSTNM7itr (reversible), no gene assigned.
- Losartan [endoplasmic_reticulum] + 0.0116948 prot_P70691 [cytoplasm] + Uridine-5'-Diphosphate-Glucuronate [endoplasmic_reticulum] -> Losartan-N2-glucuronide / Losartan-M7 [endoplasmic_reticulum] + Uridine Diphosphate [endoplasmic_reticulum]. Glucuronidation of losartan to losartan-M7/Losartan-N2-glucuronide in hepatocytes, encoded by Ugt1a2.
- Losartan [endoplasmic_reticulum] + 0.0116537 prot_B2RT14 [cytoplasm] + Uridine-5'-Diphosphate-Glucuronate [endoplasmic_reticulum] -> Losartan-N2-glucuronide / Losartan-M7 [endoplasmic_reticulum] + Uridine Diphosphate [endoplasmic_reticulum]. Glucuronidation of losartan to losartan-M7/Losartan-N2-glucuronide in hepatocytes, encoded by Ugt1a5.
- Losartan [endoplasmic_reticulum] + 0.0117232 prot_Q6XL46 [cytoplasm] + Uridine-5'-Diphosphate-Glucuronate [endoplasmic_reticulum] -> Losartan-N2-glucuronide / Losartan-M7 [endoplasmic_reticulum] + Uridine Diphosphate [endoplasmic_reticulum]. Glucuronidation of losartan to losartan-M7/Losartan-N2-glucuronide in hepatocytes, encoded by Ugt1a9.
- Losartan [endoplasmic_reticulum] + 0.00440014 prot_D3Z7G0 [cytoplasm] + Uridine-5'-Diphosphate-Glucuronate [endoplasmic_reticulum] -> Losartan-N2-glucuronide / Losartan-M7 [endoplasmic_reticulum] + Uridine Diphosphate [endoplasmic_reticulum]. Glucuronidation of losartan to losartan-M7/Losartan-N2-glucuronide in hepatocytes, encoded by Ugt1a10.
- Losartan [endoplasmic_reticulum] + 0.0117464 prot_Q3UEI8 [cytoplasm] + Uridine-5'-Diphosphate-Glucuronate [endoplasmic_reticulum] -> Losartan-N2-glucuronide / Losartan-M7 [endoplasmic_reticulum] + Uridine Diphosphate [endoplasmic_reticulum]. Glucuronidation of losartan to losartan-M7/Losartan-N2-glucuronide in hepatocytes, encoded by Ugt2b35.
- Losartan [endoplasmic_reticulum] + 0.0113713 prot_B7ZP03 [cytoplasm] + Uridine-5'-Diphosphate-Glucuronate [endoplasmic_reticulum] -> Losartan-N2-glucuronide / Losartan-M7 [endoplasmic_reticulum] + Uridine Diphosphate [endoplasmic_reticulum]. Glucuronidation of losartan to losartan-M7/Losartan-N2-glucuronide in hepatocytes, encoded by Ugt2b36.
- Losartan [endoplasmic_reticulum] + 0.01167 prot_Q8R084 [cytoplasm] + Uridine-5'-Diphosphate-Glucuronate [endoplasmic_reticulum] -> Losartan-N2-glucuronide / Losartan-M7 [endoplasmic_reticulum] + Uridine Diphosphate [endoplasmic_reticulum]. Glucuronidation of losartan to losartan-M7/Losartan-N2-glucuronide in hepatocytes, encoded by Ugt2b1.
- Losartan [cytoplasm] -> Losartan [extracellular]. Uptake of losartan via diffusion into enterocytes (reversible), no gene assigned.
- ATP [cytoplasm] + H2O [cytoplasm] + Losartan [cytoplasm] + 385.082 prot_A0A0G2JF49 [cytoplasm] -> ADP [cytoplasm] + H+ [cytoplasm] + Losartan [extracellular] + Orthophosphate [cytoplasm]. Efflux of losartan by P-gp from the enterocytes into lumen, encoded by Abcb1b.
- H2O + 1.55739 prot_Q99JS7 + simvastatin lactone form -> H+ + simvastatin dihydroxy acid form in the cytoplasm. Conversion of simvastatin pro-drug to active form, encoded by Pon3.
- ATP [cytoplasm] + H2O [cytoplasm] + 0.672299 prot_A0A0G2JF49 [cytoplasm] + simvastatin dihydroxy acid form [cytoplasm] -> ADP [cytoplasm] + H+ [cytoplasm] + Orthophosphate [cytoplasm] + simvastatin dihydroxy acid form [extracellular]. Efflux of simvastatin dihydroxy acid form into bile, encoded by Abcb1b.
- simvastatin dihydroxy acid form [extracellular] -> simvastatin dihydroxy acid form [cytoplasm]. Efflux of simvastatin dihydroxy acid form into hepatic vein (reversible), no gene assigned.
- simvastatin dihydroxy acid form [cytoplasm] -> simvastatin dihydroxy acid form [endoplasmic_reticulum]. SMVACIDitr, no gene assigned.
- simvastatin dihydroxy acid form [endoplasmic_reticulum] -> simvastatin dihydroxy acid form [cytoplasm]. SMVACIDitr (reversible), no gene assigned.
- simvastatin dihydroxy acid form [cytoplasm] -> simvastatin dihydroxy acid form [extracellular]. Efflux of simvastatin dihydroxy acid form into hepatic vein, no gene assigned.
- ATP + 0.912804 prot_standard + simvastatin dihydroxy acid form -> AMP + Diphosphate + simvastatin lactone form in the cytoplasm. Conversion of open acid form to lactone form of simvastatin, no gene assigned.
- simvastatin lactone form [cytoplasm] -> simvastatin lactone form [endoplasmic_reticulum]. SMVitr, no gene assigned.
- H+ [endoplasmic_reticulum] + NADPH [endoplasmic_reticulum] + Oxygen [endoplasmic_reticulum] + 0.13059 prot_D3Z707 [cytoplasm] + simvastatin lactone form [endoplasmic_reticulum] -> 3',5'-dihydrodiol-simvastatin-lactone form [endoplasmic_reticulum] + NADP+ [endoplasmic_reticulum]. Formation of 3,5-dihydrodoil simvastatin, encoded by Cyp3a25.
- 3',5'-dihydrodiol-simvastatin-lactone form [endoplasmic_reticulum] -> 3',5'-dihydrodiol-simvastatin-lactone form [cytoplasm]. 35DSMVitr, no gene assigned.
- 3',5'-dihydrodiol-simvastatin-lactone form [cytoplasm] -> 3',5'-dihydrodiol-simvastatin-lactone form [endoplasmic_reticulum]. 35DSMVitr (reversible), no gene assigned.
- 3',5'-dihydrodiol-simvastatin-lactone form [cytoplasm] + ATP [cytoplasm] + H2O [cytoplasm] -> 3',5'-dihydrodiol-simvastatin-lactone form [extracellular] + ADP [cytoplasm] + H+ [cytoplasm] + Orthophosphate [cytoplasm]. Efflux of 3,5-dihydrodiol-simvastatin-lactone form into bile, no gene assigned.
- H+ [endoplasmic_reticulum] + NADPH [endoplasmic_reticulum] + Oxygen [endoplasmic_reticulum] + 0.127608 prot_P56655 [cytoplasm] + simvastatin lactone form [endoplasmic_reticulum] -> 3',5'-dihydrodiol-simvastatin-lactone form [endoplasmic_reticulum] + NADP+ [endoplasmic_reticulum]. Formation of 3,5-dihydrodoil simvastatin, encoded by Cyp2c38.
- H+ [endoplasmic_reticulum] + NADPH [endoplasmic_reticulum] + Oxygen [endoplasmic_reticulum] + 0.126443 prot_Q64458 [cytoplasm] + simvastatin lactone form [endoplasmic_reticulum] -> 3',5'-dihydrodiol-simvastatin-lactone form [endoplasmic_reticulum] + NADP+ [endoplasmic_reticulum]. Formation of 3,5-dihydrodoil simvastatin, encoded by Cyp2c29.
- H+ [endoplasmic_reticulum] + NADPH [endoplasmic_reticulum] + Oxygen [endoplasmic_reticulum] + 0.126695 prot_P56656 [cytoplasm] + simvastatin lactone form [endoplasmic_reticulum] -> 3',5'-dihydrodiol-simvastatin-lactone form [endoplasmic_reticulum] + NADP+ [endoplasmic_reticulum]. Formation of 3,5-dihydrodoil simvastatin, encoded by Cyp2c39.
- H+ [endoplasmic_reticulum] + NADPH [endoplasmic_reticulum] + Oxygen [endoplasmic_reticulum] + 10.2836 prot_Q91W87 [cytoplasm] + simvastatin lactone form [endoplasmic_reticulum] -> 3',5'-dihydrodiol-simvastatin-lactone form [endoplasmic_reticulum] + NADP+ [endoplasmic_reticulum]. Formation of 3,5-dihydrodoil simvastatin, encoded by Cyp2d22.
- H+ [endoplasmic_reticulum] + NADPH [endoplasmic_reticulum] + Oxygen [endoplasmic_reticulum] + 0.526455 prot_Q3UW87 [cytoplasm] + simvastatin lactone form [endoplasmic_reticulum] -> 3',5'-dihydrodiol-simvastatin-lactone form [endoplasmic_reticulum] + NADP+ [endoplasmic_reticulum]. Formation of 3,5-dihydrodoil simvastatin, encoded by Cyp3a13.
- H+ [endoplasmic_reticulum] + NADPH [endoplasmic_reticulum] + Oxygen [endoplasmic_reticulum] + 0.357375 prot_Q2KHL4 [cytoplasm] + simvastatin lactone form [endoplasmic_reticulum] -> 3',5'-dihydrodiol-simvastatin-lactone form [endoplasmic_reticulum] + NADP+ [endoplasmic_reticulum]. Formation of 3,5-dihydrodoil simvastatin, encoded by Cyp3a16.
- H+ [endoplasmic_reticulum] + NADPH [endoplasmic_reticulum] + Oxygen [endoplasmic_reticulum] + 3.34191 prot_Q9EQW4 [cytoplasm] + simvastatin lactone form [endoplasmic_reticulum] -> 3',5'-dihydrodiol-simvastatin-lactone form [endoplasmic_reticulum] + NADP+ [endoplasmic_reticulum]. Formation of 3,5-dihydrodoil simvastatin, encoded by Cyp3a44.
- H+ [endoplasmic_reticulum] + NADPH [endoplasmic_reticulum] + Oxygen [endoplasmic_reticulum] + 0.304686 prot_Q3UEN8 [cytoplasm] + simvastatin lactone form [endoplasmic_reticulum] -> 3',5'-dihydrodiol-simvastatin-lactone form [endoplasmic_reticulum] + NADP+ [endoplasmic_reticulum]. Formation of 3,5-dihydrodoil simvastatin, encoded by Cyp3a11.
- H+ [endoplasmic_reticulum] + NADPH [endoplasmic_reticulum] + Oxygen [endoplasmic_reticulum] + 0.228801 prot_A0A0G2JE14 [cytoplasm] + simvastatin lactone form [endoplasmic_reticulum] -> 3',5'-dihydrodiol-simvastatin-lactone form [endoplasmic_reticulum] + NADP+ [endoplasmic_reticulum]. Formation of 3,5-dihydrodoil simvastatin, encoded by Cyp3a59.
- H+ [endoplasmic_reticulum] + NADPH [endoplasmic_reticulum] + Oxygen [endoplasmic_reticulum] + 1.23229 prot_D3YYZ0 [cytoplasm] + simvastatin lactone form [endoplasmic_reticulum] -> 3',5'-dihydrodiol-simvastatin-lactone form [endoplasmic_reticulum] + NADP+ [endoplasmic_reticulum]. Formation of 3,5-dihydrodoil simvastatin, encoded by Cyp3a57.
- H+ [endoplasmic_reticulum] + NADPH [endoplasmic_reticulum] + Oxygen [endoplasmic_reticulum] + 0.224103 prot_Q9JMA7 [cytoplasm] + simvastatin lactone form [endoplasmic_reticulum] -> 3',5'-dihydrodiol-simvastatin-lactone form [endoplasmic_reticulum] + NADP+ [endoplasmic_reticulum]. Formation of 3,5-dihydrodoil simvastatin, encoded by Cyp3a41b.
- H+ [endoplasmic_reticulum] + NADPH [endoplasmic_reticulum] + Oxygen [endoplasmic_reticulum] + 0.131597 prot_Q9JMA7 [cytoplasm] + simvastatin lactone form [endoplasmic_reticulum] -> 3',5'-dihydrodiol-simvastatin-lactone form [endoplasmic_reticulum] + NADP+ [endoplasmic_reticulum]. Formation of 3,5-dihydrodoil simvastatin, encoded by Cyp3a41a.
- H+ [endoplasmic_reticulum] + NADPH [endoplasmic_reticulum] + Oxygen [endoplasmic_reticulum] + 0.13059 prot_D3Z707 [cytoplasm] + simvastatin lactone form [endoplasmic_reticulum] -> 6'-beta-hydroxy simvastatin lactone [endoplasmic_reticulum] + H2O [endoplasmic_reticulum] + NADP+ [endoplasmic_reticulum]. Oxidation of simvastatin to 6-beta-hydroxy simvastatin, encoded by Cyp3a25.
- 6'-beta-hydroxy simvastatin lactone [endoplasmic_reticulum] + 0.62868 prot_D3Z707 [cytoplasm] -> 3'-hydroxy-simvastatin-lactone form [endoplasmic_reticulum]. Acid catalyzed rearrangement of 6-beta-hydroxy-simvastatin to 3-hydroxy simvastatin, encoded by Cyp3a25.
- 3'-hydroxy-simvastatin-lactone form [endoplasmic_reticulum] -> 3'-hydroxy-simvastatin-lactone form [cytoplasm]. 3HSMVitr, no gene assigned.
- 3'-hydroxy-simvastatin-lactone form + H2O + 1.55739 prot_Q99JS7 -> 3'-hydroxy-simvastatin-acid form + H+ in the cytoplasm. Conversion of 3-hydroxy simvastatin lactone to acid form, encoded by Pon3.
- 3'-hydroxy-simvastatin-acid form [cytoplasm] + ATP [cytoplasm] + H2O [cytoplasm] -> 3'-hydroxy-simvastatin-acid form [extracellular] + ADP [cytoplasm] + H+ [cytoplasm] + Orthophosphate [cytoplasm]. Efflux of 3-hydroxy-simvastatin-acid form into bile, no gene assigned.
- 3'-hydroxy-simvastatin-lactone form [cytoplasm] -> 3'-hydroxy-simvastatin-lactone form [endoplasmic_reticulum]. 3HSMVitr (reversible), no gene assigned.
- 6'-beta-hydroxy simvastatin lactone [endoplasmic_reticulum] + 0.127608 prot_P56655 [cytoplasm] -> 3'-hydroxy-simvastatin-lactone form [endoplasmic_reticulum]. Acid catalyzed rearrangement of 6-beta-hydroxy-simvastatin to 3-hydroxy simvastatin, encoded by Cyp2c38.
- 6'-beta-hydroxy simvastatin lactone [endoplasmic_reticulum] + 0.126443 prot_Q64458 [cytoplasm] -> 3'-hydroxy-simvastatin-lactone form [endoplasmic_reticulum]. Acid catalyzed rearrangement of 6-beta-hydroxy-simvastatin to 3-hydroxy simvastatin, encoded by Cyp2c29.
- 6'-beta-hydroxy simvastatin lactone [endoplasmic_reticulum] + 0.126695 prot_P56656 [cytoplasm] -> 3'-hydroxy-simvastatin-lactone form [endoplasmic_reticulum]. Acid catalyzed rearrangement of 6-beta-hydroxy-simvastatin to 3-hydroxy simvastatin, encoded by Cyp2c39.
- 6'-beta-hydroxy simvastatin lactone [endoplasmic_reticulum] + 2.23544 prot_Q91W87 [cytoplasm] -> 3'-hydroxy-simvastatin-lactone form [endoplasmic_reticulum]. Acid catalyzed rearrangement of 6-beta-hydroxy-simvastatin to 3-hydroxy simvastatin, encoded by Cyp2d22.
- 6'-beta-hydroxy simvastatin lactone [endoplasmic_reticulum] + 2.27493 prot_Q3UW87 [cytoplasm] -> 3'-hydroxy-simvastatin-lactone form [endoplasmic_reticulum]. Acid catalyzed rearrangement of 6-beta-hydroxy-simvastatin to 3-hydroxy simvastatin, encoded by Cyp3a13.
- 6'-beta-hydroxy simvastatin lactone [endoplasmic_reticulum] + 2.29115 prot_Q2KHL4 [cytoplasm] -> 3'-hydroxy-simvastatin-lactone form [endoplasmic_reticulum]. Acid catalyzed rearrangement of 6-beta-hydroxy-simvastatin to 3-hydroxy simvastatin, encoded by Cyp3a16.
- 6'-beta-hydroxy simvastatin lactone [endoplasmic_reticulum] + 2.27987 prot_Q9EQW4 [cytoplasm] -> 3'-hydroxy-simvastatin-lactone form [endoplasmic_reticulum]. Acid catalyzed rearrangement of 6-beta-hydroxy-simvastatin to 3-hydroxy simvastatin, encoded by Cyp3a44.
- 6'-beta-hydroxy simvastatin lactone [endoplasmic_reticulum] + 2.28929 prot_Q3UEN8 [cytoplasm] -> 3'-hydroxy-simvastatin-lactone form [endoplasmic_reticulum]. Acid catalyzed rearrangement of 6-beta-hydroxy-simvastatin to 3-hydroxy simvastatin, encoded by Cyp3a11.
- 6'-beta-hydroxy simvastatin lactone [endoplasmic_reticulum] + 0.682613 prot_A0A0G2JE14 [cytoplasm] -> 3'-hydroxy-simvastatin-lactone form [endoplasmic_reticulum]. Acid catalyzed rearrangement of 6-beta-hydroxy-simvastatin to 3-hydroxy simvastatin, encoded by Cyp3a59.
- 6'-beta-hydroxy simvastatin lactone [endoplasmic_reticulum] + 2.30955 prot_D3YYZ0 [cytoplasm] -> 3'-hydroxy-simvastatin-lactone form [endoplasmic_reticulum]. Acid catalyzed rearrangement of 6-beta-hydroxy-simvastatin to 3-hydroxy simvastatin, encoded by Cyp3a57.
- 6'-beta-hydroxy simvastatin lactone [endoplasmic_reticulum] + 0.354167 prot_Q9JMA7 [cytoplasm] -> 3'-hydroxy-simvastatin-lactone form [endoplasmic_reticulum]. Acid catalyzed rearrangement of 6-beta-hydroxy-simvastatin to 3-hydroxy simvastatin, encoded by Cyp3a41b.
- 6'-beta-hydroxy simvastatin lactone [endoplasmic_reticulum] + 0.131597 prot_Q9JMA7 [cytoplasm] -> 3'-hydroxy-simvastatin-lactone form [endoplasmic_reticulum]. Acid catalyzed rearrangement of 6-beta-hydroxy-simvastatin to 3-hydroxy simvastatin, encoded by Cyp3a41a.
- 6'-beta-hydroxy simvastatin lactone [endoplasmic_reticulum] -> 6'-beta-hydroxy simvastatin lactone [cytoplasm]. 6HSMVitr, no gene assigned.
- 6'-beta-hydroxy simvastatin lactone + H2O + 1.55739 prot_Q99JS7 -> 6'-beta-hydroxy simvastatin acid + H+ in the cytoplasm. Conversion of 6-beta-hydroxy simvastatin lactone to acid form, encoded by Pon3.
- 6'-beta-hydroxy simvastatin acid [cytoplasm] + ATP [cytoplasm] + H2O [cytoplasm] -> 6'-beta-hydroxy simvastatin acid [extracellular] + ADP [cytoplasm] + H+ [cytoplasm] + Orthophosphate [cytoplasm]. Efflux of 6-beta-hydroxy simvastatin acid into bile, no gene assigned.
- 6'-beta-hydroxy simvastatin lactone [cytoplasm] -> 6'-beta-hydroxy simvastatin lactone [endoplasmic_reticulum]. 6HSMVitr (reversible), no gene assigned.
- H+ [endoplasmic_reticulum] + NADPH [endoplasmic_reticulum] + Oxygen [endoplasmic_reticulum] + 0.127608 prot_P56655 [cytoplasm] + simvastatin lactone form [endoplasmic_reticulum] -> 6'-beta-hydroxy simvastatin lactone [endoplasmic_reticulum] + H2O [endoplasmic_reticulum] + NADP+ [endoplasmic_reticulum]. Oxidation of simvastatin to 6-beta-hydroxy simvastatin, encoded by Cyp2c38.
- H+ [endoplasmic_reticulum] + NADPH [endoplasmic_reticulum] + Oxygen [endoplasmic_reticulum] + 0.126443 prot_Q64458 [cytoplasm] + simvastatin lactone form [endoplasmic_reticulum] -> 6'-beta-hydroxy simvastatin lactone [endoplasmic_reticulum] + H2O [endoplasmic_reticulum] + NADP+ [endoplasmic_reticulum]. Oxidation of simvastatin to 6-beta-hydroxy simvastatin, encoded by Cyp2c29.
- H+ [endoplasmic_reticulum] + NADPH [endoplasmic_reticulum] + Oxygen [endoplasmic_reticulum] + 0.126695 prot_P56656 [cytoplasm] + simvastatin lactone form [endoplasmic_reticulum] -> 6'-beta-hydroxy simvastatin lactone [endoplasmic_reticulum] + H2O [endoplasmic_reticulum] + NADP+ [endoplasmic_reticulum]. Oxidation of simvastatin to 6-beta-hydroxy simvastatin, encoded by Cyp2c39.
- H+ [endoplasmic_reticulum] + NADPH [endoplasmic_reticulum] + Oxygen [endoplasmic_reticulum] + 10.2836 prot_Q91W87 [cytoplasm] + simvastatin lactone form [endoplasmic_reticulum] -> 6'-beta-hydroxy simvastatin lactone [endoplasmic_reticulum] + H2O [endoplasmic_reticulum] + NADP+ [endoplasmic_reticulum]. Oxidation of simvastatin to 6-beta-hydroxy simvastatin, encoded by Cyp2d22.
- H+ [endoplasmic_reticulum] + NADPH [endoplasmic_reticulum] + Oxygen [endoplasmic_reticulum] + 0.526455 prot_Q3UW87 [cytoplasm] + simvastatin lactone form [endoplasmic_reticulum] -> 6'-beta-hydroxy simvastatin lactone [endoplasmic_reticulum] + H2O [endoplasmic_reticulum] + NADP+ [endoplasmic_reticulum]. Oxidation of simvastatin to 6-beta-hydroxy simvastatin, encoded by Cyp3a13.
- H+ [endoplasmic_reticulum] + NADPH [endoplasmic_reticulum] + Oxygen [endoplasmic_reticulum] + 0.357375 prot_Q2KHL4 [cytoplasm] + simvastatin lactone form [endoplasmic_reticulum] -> 6'-beta-hydroxy simvastatin lactone [endoplasmic_reticulum] + H2O [endoplasmic_reticulum] + NADP+ [endoplasmic_reticulum]. Oxidation of simvastatin to 6-beta-hydroxy simvastatin, encoded by Cyp3a16.
- H+ [endoplasmic_reticulum] + NADPH [endoplasmic_reticulum] + Oxygen [endoplasmic_reticulum] + 3.34191 prot_Q9EQW4 [cytoplasm] + simvastatin lactone form [endoplasmic_reticulum] -> 6'-beta-hydroxy simvastatin lactone [endoplasmic_reticulum] + H2O [endoplasmic_reticulum] + NADP+ [endoplasmic_reticulum]. Oxidation of simvastatin to 6-beta-hydroxy simvastatin, encoded by Cyp3a44.
- H+ [endoplasmic_reticulum] + NADPH [endoplasmic_reticulum] + Oxygen [endoplasmic_reticulum] + 0.304686 prot_Q3UEN8 [cytoplasm] + simvastatin lactone form [endoplasmic_reticulum] -> 6'-beta-hydroxy simvastatin lactone [endoplasmic_reticulum] + H2O [endoplasmic_reticulum] + NADP+ [endoplasmic_reticulum]. Oxidation of simvastatin to 6-beta-hydroxy simvastatin, encoded by Cyp3a11.
- H+ [endoplasmic_reticulum] + NADPH [endoplasmic_reticulum] + Oxygen [endoplasmic_reticulum] + 0.228801 prot_A0A0G2JE14 [cytoplasm] + simvastatin lactone form [endoplasmic_reticulum] -> 6'-beta-hydroxy simvastatin lactone [endoplasmic_reticulum] + H2O [endoplasmic_reticulum] + NADP+ [endoplasmic_reticulum]. Oxidation of simvastatin to 6-beta-hydroxy simvastatin, encoded by Cyp3a59.

Subsystem: Drug metabolism